Organism: Mus musculus
Category: Metabolic
Propagated by homology from PW032931

Description
A triglyceride (TG, triacylglycerol, TAG, or triacylglyceride) is an ester derived from glycerol and three fatty acids. Triglycerides are the main constituents of body fat in humans and other animals, as well as vegetable fat. They are also present in the blood to enable the bidirectional transference of adipose fat and blood glucose from the liver, and are a major component of human skin oils (Wikipedia). De novo biosynthesis of triglycerides is also known as the phosphatidic acid pathway, and it is mainly associated with the liver and adipose tissue. All membrane-localized enzymes are coloured dark green in the image. First, dihydroxyacetone phosphate (or glycerone phosphate) from glycolysis is used by the cytosolic enzyme glycerol-3-phosphate dehydrogenase [NAD(+)] to synthesize sn-glycerol 3-phosphate. Second, the mitochondrial outer membrane enzyme glycerol-3-phosphate acyltransferase esterifies an acyl-group to the sn-1 position of sn-glycerol 3-phosphate to form 1-acyl-sn-glycerol 3-phosphate (lysophosphatidic acid or LPA). The next three steps are localized to the endoplasmic reticulum membrane. The enzyme 1-acyl-sn-glycerol-3-phosphate acyltransferase converts LPA into phosphatidic acid (1,2-diacyl-sn-glycerol 3-phosphate) by esterifying an acyl-group to the sn-2 position of the glycerol backbone. Next, magnesium-dependent phosphatidate phosphatase catalyzes the conversion of phosphatidic acid into diacylglycerol. Last, the enzyme diacylglycerol O-acyltransferase synthesizes triacylglycerol from diacylglycerol and a fatty acyl-CoA.

Proteins
Diacylglycerol O-acyltransferase 1 (Dgat1, Q9Z2A7); Glycerol-3-phosphate acyltransferase 1, mitochondrial (Gpam, Q61586); Phosphatidate phosphatase LPIN1 (Lpin1, Q91ZP3); 1-acyl-sn-glycerol-3-phosphate acyltransferase beta (Agpat2, Q8K3K7); Glycerol-3-phosphate dehydrogenase [NAD(+)], cytoplasmic (Gpd1, P13707)

Metabolites
Anteisoheneicosanoyl-CoA; Coenzyme A; DG(10:0/a-21:0/0:0); Decanoyl-CoA; Dihydroxyacetone phosphate; Glycerol 3-phosphate; Hydrogen Ion; Isooctadecanoyl-CoA; LPA(10:0/0:0); NAD; NADH; PA(10:0/a-21:0); Phosphate; TG(10:0/a-21:0/i-18:0); Water

Reactions and transport
1. NADH + Dihydroxyacetone phosphate + Hydrogen Ion => NAD + Glycerol 3-phosphate; catalyst: Glycerol-3-phosphate dehydrogenase [NAD(+)], cytoplasmic (Gpd1)
2. Decanoyl-CoA + Glycerol 3-phosphate => Coenzyme A + LPA(10:0/0:0); catalyst: Glycerol-3-phosphate acyltransferase 1, mitochondrial (Gpam)
3. Transport: LPA(10:0/0:0) [Mitochondrial Outer Membrane] => LPA(10:0/0:0) [Endoplasmic Reticulum Membrane]
4. Anteisoheneicosanoyl-CoA + LPA(10:0/0:0) => Coenzyme A + PA(10:0/a-21:0); catalyst: 1-acyl-sn-glycerol-3-phosphate acyltransferase beta (Agpat2)
5. Water + PA(10:0/a-21:0) => DG(10:0/a-21:0/0:0) + Phosphate; catalyst: Phosphatidate phosphatase LPIN1 (Lpin1)
6. Isooctadecanoyl-CoA + DG(10:0/a-21:0/0:0) => Coenzyme A + TG(10:0/a-21:0/i-18:0); catalyst: Diacylglycerol O-acyltransferase 1 (Dgat1)

Linked pathways
Glycolysis via Dihydroxyacetone phosphate

References
PMID 8944226

Pathway: De Novo Triacylglycerol Biosynthesis TG(10:0/a-21:0/i-18:0) (SMP0101517, PW102557)